Alternate Carbon Metabolism in Saccharomyces cerevisiae S288C
Subsystem of Results_151006_Anaerobic_0.25_iMM904_NADcorrected_1127_FTHFLm_Rintala_Anaerobic (tlawrence3/Tasmanian-Devil), a genome-scale metabolic model of Saccharomyces cerevisiae S288C. It holds 20 reactions and 40 genes.
The model file names no subsystems; reactions are grouped by the subsystem or pathway that their identifiers have in BiGG, VMH, KEGG or MetaCyc, so a group may be only a fragment of its pathway.

1. 1 3 beta glucan synthase (R_13GS)
   UDPglucose => 1 3 beta D Glucan + H + UDP  (cytosol)
   Genes: ((ELO2 and GSC2) and GAS2) or ((ELO2 and GSC2) and GAS3) or ((ELO2 and FKS3) and GAS3) or ((ELO2 and FKS1) and GAS4) or ((ELO2 and FKS3) and GAS4) or ((ELO2 and GSC2) and GAS5) or ((ELO2 and FKS1) and GAS5) or ((ELO2 and FKS3) and GAS5) or ((ELO2 and FKS1) and GAS2) or ((ELO2 and FKS3) and GAS2) or ((ELO2 and GSC2) and GAS4) or ((ELO2 and FKS1) and GAS3) or ((ELO2 and GSC2) and GAS1) or ((ELO2 and FKS1) and GAS1) or ((ELO2 and FKS3) and GAS1)

2. Acetaldehyde condensation (R_ACALDCD)
   2 Acetaldehyde => R Acetoin  (cytosol)
   Genes: PDC1 or PDC6 or PDC5

3. Adenosine hydrolase (R_ADNUC), EC 3.2.2.1, 3.2.2.7, 3.2.2.8
   Adenosine + H2O => Adenine + D_Ribose  (cytosol)
   Genes: URH1

4. Ribokinase (R_RBK), EC 2.7.1.15
   ATP + D_Ribose => ADP + H + alpha D Ribose 5 phosphate  (cytosol)
   Genes: RBK1

5. Phosphopentomutase (R_PPM), EC 5.4.2, 5.4.2.2, 5.4.2.7
   alpha D Ribose 1 phosphate <=> alpha D Ribose 5 phosphate  (cytosol)
   Genes: PGM1 or PGM2

6. Aldehyde dehydrogenase (acetaldehyde, NADP) (R_ALDD2y), EC 1.2.1.-, 1.2.1.4, 1.2.1.5
   Acetaldehyde + H2O + NADP+ => Acetate + 2 H + Nicotinamide adenine dinucleotide phosphate reduced  (cytosol)
   Genes: ALD6

7. D lactate dehydrogenase  cytosolicmitochondrial (R_D_LACDcm)
   2 Ferricytochrome_c [mitochondrion] + D_Lactate [cytosol] => 2 Ferrocytochrome_c [mitochondrion] + Pyruvate [cytosol]
   Genes: (CYC1 and DLD1) or (CYC7 and DLD1) or (CYC1 and DLD3) or (CYC7 and DLD3)

8. Glucosamine-6-phosphate deaminase (R_G6PDA), EC 3.5.99.6
   D Glucosamine 6 phosphate + H2O => D Fructose 6 phosphate + Ammonium  (cytosol)

9. Mannose-6-phosphate isomerase (R_MAN6PI), EC 5.3.1.8
   D Mannose 6 phosphate <=> D Fructose 6 phosphate  (cytosol)
   Genes: PMI40

10. Glycogen  starch  synthase (R_GLYGS)
   H2O + UDPglucose => 1 4 alpha D Glucosyl n + H + UDP  (cytosol)
   Genes: (GLG1 and GSY1) or (GLG2 and GSY1) or (GLG1 and GSY2) or (GLG2 and GSY2)

11. 1 4 alpha glucan branching enzyme (R_GBEZ)
   1 4 alpha D Glucosyl n => Glycogen + H2O  (cytosol)
   Genes: GLC3

12. Glucan 1 4 alpha glucosidase (R_GLCGSD)
   Glycogen + H2O => D_Glucose  (cytosol)
   Genes: GDB1

13. Hexokinase (D-fructose:ATP) (R_HEX7), EC 2.7.1.1, 2.7.1.4
   ATP + D_Fructose => ADP + D Fructose 6 phosphate + H  (cytosol)
   Genes: HXK1 or HXK2

14. Phosphoglucomutase (R_PGMT), EC 5.4.2.2, 5.4.2.5, 5.4.2.8
   D Glucose 1 phosphate <=> D Glucose 6 phosphate  (cytosol)
   Genes: PGM1 or PGM2

15. Alpha,alpha-trehalose-phosphate synthase (UDP-forming) (R_TRE6PS), EC 2.4.1.15
   D Glucose 6 phosphate + UDPglucose => H + alpha alpha Trehalose 6 phosphate + UDP  (cytosol)
   Genes: (TPS1 and TPS2 and TSL1) or (TPS1 and TPS2 and TPS3)

16. Trehalose-phosphatase (R_TRE6PP), EC 3.1.3.12
   H2O + alpha alpha Trehalose 6 phosphate => Phosphate + Trehalose  (cytosol)
   Genes: (TPS1 and TPS2 and TSL1) or (TPS1 and TPS2 and TPS3)

17. Alpha,alpha-trehalase (R_TREH), EC 3.2.1.28
   H2O + Trehalose => 2 D_Glucose  (cytosol)
   Genes: NTH1 or NTH2

18. Phosphomannomutase (R_PMANM), EC 5.4.2.8
   D Mannose 1 phosphate <=> D Mannose 6 phosphate  (cytosol)
   Genes: SEC53

19. Glycerol-3-phosphatase (R_G3PT), EC 3.1.3.2, 3.1.3.21
   Glycerol 3 phosphate + H2O => Glycerol + Phosphate  (cytosol)
   Genes: GPP2 or GPP1

20. Glycerol kinase (R_GLYK), EC 2.7.1.30
   ATP + Glycerol => ADP + Glycerol 3 phosphate + H  (cytosol)
   Genes: GUT1